Lactobacillus delbrueckii subsp. indicus strain JCM 15610 (Tjmoutinho/Lactobacillus): Valine, leucine and isoleucine degradation
Organism: Lactobacillus delbrueckii subsp. indicus
4 reactions and 2 genes.
The model file names no subsystems; reactions are grouped by the subsystem or pathway that their identifiers have in BiGG, VMH, KEGG or MetaCyc, so a group may be only a fragment of its pathway.

- 2-Oxoglutarate + L-Isoleucine <-> L-Glutamate + 3MOP in the cytosol. L-Isoleucine:2-oxoglutarate aminotransferase (EC 2.6.1.42), encoded by 249265_._4_._peg_._986.
- 2-Oxoglutarate + L-Valine <-> L-Glutamate + 3-Methyl-2-oxobutanoate in the cytosol. L-Valine:2-oxoglutarate aminotransferase (EC 2.6.1.42, 2.6.1.6), encoded by 249265_._4_._peg_._986.
- 2-Oxoglutarate + L-Leucine <-> L-Glutamate + 4MOP in the cytosol. L-Leucine:2-oxoglutarate aminotransferase (EC 2.6.1.42, 2.6.1.6, 2.6.1.67), encoded by 249265_._4_._peg_._986.
- Acetyl-CoA + Propionyl-CoA <-> CoA + 2-Methylacetoacetyl-CoA in the cytosol. acetyl-CoA:propanoyl-CoA 2-C-acetyltransferase (EC 2.3.1.16, 2.3.1.9), encoded by 249265_._4_._peg_._1401.

Genes: 249265_._4_._peg_._986, 249265_._4_._peg_._1401